A KEGG organism pathway
Organism: Pseudomonas aeruginosa PAO1-VE2 (Prokaryotes > Bacteria > other Gammaproteobacteria > Pseudomonas)
Projected from a reference pathway through KEGG orthologs, so not all of it need apply to this organism.

[Genes]
- recJ (N296_3848): single-stranded-DNA-specific exonuclease RecJ [K07462; EC 3.1.-.-]
- ssb (N296_4364): single-stranded DNA-binding protein [K03111]
- recF (N296_3): DNA replication and repair RecF family protein [K03629]
- recO (N296_798): DNA repair protein RecO [K03584]
- recR (N296_1576): recombination protein RecR [K06187]
- recA (N296_3741): protein RecA [K03553]
- polA (N296_5680): DNA polymerase I [K02335; EC 2.7.7.7]
- ruvA (N296_1000): Holliday junction DNA helicase RuvA [K03550]
- ruvB (N296_1001): Holliday junction DNA helicase RuvB [K03551; EC 5.6.2.4]
- ruvC (N296_999): crossover junction endodeoxyribonuclease RuvC [K01159; EC 3.1.21.10]
- recG (N296_5525): ATP-dependent DNA helicase RecG [K03655; EC 5.6.2.4]
- recB (N296_4425): exodeoxyribonuclease V, beta subunit [K03582; EC 3.1.11.5]
- recC (N296_4426): exodeoxyribonuclease V, gamma subunit [K03583; EC 3.1.11.5]
- recD (N296_4424): exodeoxyribonuclease V, alpha subunit [K03581; EC 3.1.11.5]
- dnaE (N296_3764): DNA polymerase III, alpha subunit [K02337; EC 2.7.7.7]
- dnaN (N296_2): DNA polymerase III, beta subunit [K02338; EC 2.7.7.7]
- dnaX (N296_1574): DNA polymerase III, subunit gamma and tau [K02343; EC 2.7.7.7]
- holA (N296_4119): DNA polymerase III, delta subunit [K02340; EC 2.7.7.7]
- holB (N296_3066): DNA polymerase III, delta' subunit [K02341; EC 2.7.7.7]
- dnaQ (N296_1871): DNA polymerase III, epsilon subunit [K02342; EC 2.7.7.7]
- N296_3344: exonuclease family protein [K02342; EC 2.7.7.7]
- N296_3958: DNA polymerase III chi subunit, HolC family protein [K02339; EC 2.7.7.7]
- priA (N296_5223): primosomal protein N' [K04066; EC 5.6.2.4]

This pathway is Homologous recombination - Pseudomonas aeruginosa PAO1-VE2.
KEGG pathway paei03440
Class: Genetic Information Processing > Replication and repair

Homologous recombination (HR) is essential for the accurate repair of DNA double-strand breaks (DSBs), potentially lethal lesions. HR takes place in the late S-G2 phase of the cell cycle and involves the generation of a single-stranded region of DNA, followed by strand invasion, formation of a Holliday junction, DNA synthesis using the intact strand as a template, branch migration and resolution. It is investigated that RecA/Rad51 family proteins play a central role. The breast cancer susceptibility protein Brca2 and the RecQ helicase BLM (Bloom syndrome mutated) are tumor suppressors that maintain genome integrity, at least in part, through HR.
